BiGGr 562_5740: Reactions with no subsystem (part 1 of 4)
Organism: Escherichia coli (genome 562.5740)
579 reactions and 253 genes.

reaction | equation | compartment | EC | gene rule | PMID
__Ecoli_panGEMs__GLCS1: Glycogen synthase (ADPGlc) | ADP alpha-D-glucoside(2-) => ADP(3-) + Glycogen + hydron | cytosol | - | GFGKDHDB_03854 | -
__Ecoli_panGEMs__GLCP: Glycogen phosphorylase | Glycogen + phosphate => D-glucopyranose 1-phosphate(2-) | cytosol | - | GFGKDHDB_03853 or GFGKDHDB_03841 | -
__Ecoli_panGEMs__MLTP3: Maltodextrin phosphorylase (maltoheptaose) | Maltoheptaose + phosphate <=> D-glucopyranose 1-phosphate(2-) + Maltohexaose | cytosol | - | GFGKDHDB_03841 | -
__Ecoli_panGEMs__MLTP2: Maltodextrin phosphorylase (maltohexaose) | Maltohexaose + phosphate <=> D-glucopyranose 1-phosphate(2-) + Maltopentaose | cytosol | - | GFGKDHDB_03841 | -
__Ecoli_panGEMs__MLTG3: Maltodextrin glucosidase (maltopentaose) | H2O + Maltopentaose => D-glucopyranose + Maltotetraose | cytosol | - | GFGKDHDB_00415 | -
__Ecoli_panGEMs__MLTG2: Maltodextrin glucosidase (maltotetraose) | H2O + Maltotetraose => D-glucopyranose + Maltotriose | cytosol | - | GFGKDHDB_00415 | -
__Ecoli_panGEMs__MLTG1: Maltodextrin glucosidase (maltotriose) | H2O + Maltotriose => D-glucopyranose + maltose | cytosol | - | GFGKDHDB_00415 | -
__Ecoli_panGEMs__AMALT3: Amylomaltase (maltopentaose) | maltose + Maltopentaose => D-glucopyranose + Maltohexaose | cytosol | - | GFGKDHDB_03840 | -
__Ecoli_panGEMs__MLTG4: Maltodextrin glucosidase (maltohexaose) | H2O + Maltohexaose => D-glucopyranose + Maltopentaose | cytosol | - | GFGKDHDB_00415 | -
__Ecoli_panGEMs__MLTP1: Maltodextrin phosphorylase (maltopentaose) | Maltopentaose + phosphate <=> D-glucopyranose 1-phosphate(2-) + Maltotetraose | cytosol | - | GFGKDHDB_03841 | -
__Ecoli_panGEMs__AMALT2: Amylomaltase (maltotetraose) | maltose + Maltotetraose => D-glucopyranose + Maltopentaose | cytosol | - | GFGKDHDB_03840 | -
__Ecoli_panGEMs__AMALT4: Amylomaltase (maltohexaose) | maltose + Maltohexaose => D-glucopyranose + Maltoheptaose | cytosol | - | GFGKDHDB_03840 | -
__Ecoli_panGEMs__MLTG5: Maltodextrin glucosidase (maltoheptaose) | H2O + Maltoheptaose => D-glucopyranose + Maltohexaose | cytosol | - | GFGKDHDB_00415 | -
__Ecoli_panGEMs__AMALT1: Amylomaltase (maltotriose) | maltose + Maltotriose => D-glucopyranose + Maltotetraose | cytosol | - | GFGKDHDB_03840 | -
__Ecoli_panGEMs__GLBRAN2: 1,4-alpha-glucan branching enzyme (glycogen -> bglycogen) | Glycogen => Branching glycogen | cytosol | - | GFGKDHDB_03857 | -
__Ecoli_panGEMs__GLCP2: Glycogen phosphorylase | Branching glycogen + phosphate => D-glucopyranose 1-phosphate(2-) | cytosol | - | GFGKDHDB_03841 or GFGKDHDB_03853 | -
__Ecoli_panGEMs__GLBRAN2:2: 1,4-alpha-glucan branching enzyme (glycogen -> bglycogen) | Branching glycogen => Glycogen | cytosol | - | GFGKDHDB_03856 | -
__Ecoli_panGEMs__BIOMASS_Ec_iML1515_WT_75p37M: Biomass reaction | 0.000223 (6R)-10-formyltetrahydrofolate(2-) [cytosol] + 0.000223 2-demethylmenaquinol-8 [cytosol] + 2.5e-05 di-mu-sulfido-diiron(2+) [cytosol] + 0.000248 tetra-mu3-sulfido-tetrairon(2+) [cytosol] + 0.000223 5-Methyltetrahydrofolate [cytosol] + 0.000279 acetyl-CoA(4-) [cytosol] + 0.000223 cobamamide [cytosol] + 0.499149 L-alanine [cytosol] + 0.000223 (S)-S-adenosyl-L-methionine [cytosol] + 0.28742 L-argininium(1+) [cytosol] + 0.234232 L-asparagine [cytosol] + 0.234232 L-aspartate(1-) [cytosol] + 75.5522 ATP(4-) [cytosol] + 2e-06 biotinate [cytosol] + 0.004952 calcium(2+) [cytosol] + 0.000223 chorismate(2-) [cytosol] + 0.004952 chloride [cytosol] + 0.002944 Cardiolipin (tetrahexadecanoyl, n-C16:0) [periplasm] + 0.00229 Cardiolipin (tetrahexadec-9-enoyl, n-C16:1) [periplasm] + 0.00118 Cardiolipin (tetraoctadec-11-enoyl, n-C18:1) [periplasm] + 0.000168 coenzyme A(4-) [cytosol] + 2.4e-05 cobalt(2+) [cytosol] + 0.008151 Core oligosaccharide lipid A [extracellular space] + 0.129799 CTP(4-) [cytosol] + 0.000674 copper(2+) [cytosol] + 0.088988 L-cysteine zwitterion [cytosol] + 0.024805 dATP(4-) [cytosol] + 0.025612 dCTP(4-) [cytosol] + 0.025612 dGTP(4-) [cytosol] + 0.024805 dTTP(4-) [cytosol] + 0.000223 enterobactin [cytosol] + 0.000223 FAD [cytosol] + 0.006388 iron(2+) [cytosol] + 0.007428 iron(3+) [cytosol] + 0.255712 L-glutamine [cytosol] + 0.255712 L-glutamate(1-) [cytosol] + 0.595297 glycine [cytosol] + 0.154187 Glycogen [cytosol] + 0.000223 glutathionate(1-) [cytosol] + 0.209121 GTP(4-) [cytosol] + 70.0288 H2O [cytosol] + 0.000223 ferroheme o(2-) [cytosol] + 0.092056 L-histidine zwitterion [cytosol] + 0.282306 L-isoleucine zwitterion [cytosol] + 0.18569 potassium(1+) [cytosol] + 0.437778 L-leucine zwitterion [cytosol] + 3e-06 Lipoate (protein bound) [cytosol] + 0.333448 L-lysinium(1+) [cytosol] + 3.1e-05 malonyl-CoA(5-) [cytosol] + 0.149336 L-methionine [cytosol] + 0.008253 magnesium(2+) [cytosol] + 0.000223 (6R)-5,10-methylenetetrahydrofolate(2-) [cytosol] + 0.000658 manganese(2+) [cytosol] + 7e-06 molybdate [cytosol] + 7e-06 Molybdopterin cytosine dinucleotide [cytosol] + 7e-06 Molybdopterin guanine dinucleotide [cytosol] + 0.000223 menaquinol-8 [cytosol] + 0.001345 Two linked disacharide tripeptide murein units (uncrosslinked, middle of chain) [periplasm] + 0.000605 Two disacharide linked murein units, tripeptide crosslinked tetrapeptide (A2pm->D-ala) (middle of chain) [periplasm] + 0.005381 Two linked disacharide tetrapeptide murein units (uncrosslinked, middle of chain) [periplasm] + 0.005448 Two disacharide linked murein units, tetrapeptide corsslinked tetrapeptide (A2pm->D-ala) (middle of chain) [periplasm] + 0.000673 Three disacharide linked murein units (tetrapeptide crosslinked tetrapeptide (A2pm->D-ala) & tetrapeptide corsslinked tetrapeptide (A2pm->D-ala)) (middle of chain) [periplasm] + 0.001787 NAD(1-) [cytosol] + 4.5e-05 NADH(2-) [cytosol] + 0.000112 NADP(3-) [cytosol] + 0.000335 NADPH(4-) [cytosol] + 0.012379 ammonium [cytosol] + 0.000307 nickel(2+) [cytosol] + 0.044164 1,2-dihexadecanoyl-sn-glycero-3-phosphoethanolamine zwitterion [periplasm] + 0.03435 Phosphatidylethanolamine (dihexadec-9enoyl, n-C16:1) [periplasm] + 0.017704 Phosphatidylethanolamine (dioctadec-11-enoyl, n-C18:1) [periplasm] + 0.010599 Phosphatidylglycerol (dihexadecanoyl, n-C16:0) [periplasm] + 0.008244 Phosphatidylglycerol (dihexadec-9-enoyl, n-C16:1) [periplasm] + 0.004249 Phosphatidylglycerol (dioctadec-11-enoyl, n-C18:1) [periplasm] + 0.180021 L-phenylalanine zwitterion [cytosol] + 0.000223 ferroheme b(2-) [cytosol] + 0.214798 L-proline [cytosol] + 0.03327 1,4-butanediammonium [cytosol] + 0.000223 pyridoxal 5'-phosphate(2-) [cytosol] + 0.000223 ubiquinol-8 [cytosol] + 0.000223 riboflavin [cytosol] + 0.209684 L-serine [cytosol] + 0.000223 siroheme(8-) [cytosol] + 0.004126 sulfate [cytosol] + 0.006744 spermidine(3+) [cytosol] + 9.8e-05 succinyl-CoA(5-) [cytosol] + 0.000223 (6S)-5,6,7,8-tetrahydrofolate(2-) [cytosol] + 0.000223 thiamine(1+) diphosphate(3-) [cytosol] + 0.246506 L-threonine zwitterion [cytosol] + 0.055234 L-tryptophan zwitterion [cytosol] + 0.133993 L-tyrosine [cytosol] + 5.5e-05 ditrans,polycis-undecaprenyl diphosphate(3-) [cytosol] + 0.140101 UTP(4-) [cytosol] + 0.411184 L-valine zwitterion [cytosol] + 0.000324 zinc(2+) [cytosol] => 75.3772 ADP(3-) [cytosol] + 75.3772 hydron [cytosol] + 75.3732 phosphate [cytosol] + 0.749831 diphosphate(3-) [cytosol] | several | - | - | -
__Ecoli_panGEMs__RNDR1: Ribonucleoside-diphosphate reductase (ADP) | ADP(3-) + Reduced thioredoxin => dADP(3-) + H2O + Oxidized thioredoxin | cytosol | - | (GFGKDHDB_02885 and GFGKDHDB_02495 and GFGKDHDB_02496) or (GFGKDHDB_04279 and GFGKDHDB_02495 and GFGKDHDB_02496) | -
__Ecoli_panGEMs__TRDR: Thioredoxin reductase (NADPH) | hydron + NADPH(4-) + Oxidized thioredoxin => NADP(3-) + Reduced thioredoxin | cytosol | - | (GFGKDHDB_01090 and GFGKDHDB_04279) or (GFGKDHDB_02885 and GFGKDHDB_01090) | -
__Ecoli_panGEMs__RNDR3: Ribonucleoside-diphosphate reductase (CDP) | CDP(3-) + Reduced thioredoxin => dCDP(3-) + H2O + Oxidized thioredoxin | cytosol | - | (GFGKDHDB_04279 and GFGKDHDB_02495 and GFGKDHDB_02496) or (GFGKDHDB_02885 and GFGKDHDB_02495 and GFGKDHDB_02496) | -
__Ecoli_panGEMs__RNDR4: Ribonucleoside-diphosphate reductase (UDP) | Reduced thioredoxin + UDP(3-) => dUDP(3-) + H2O + Oxidized thioredoxin | cytosol | - | (GFGKDHDB_04279 and GFGKDHDB_02495 and GFGKDHDB_02496) or (GFGKDHDB_02495 and GFGKDHDB_02496 and GFGKDHDB_02885) | -
__Ecoli_panGEMs__PAPSR: Phosphoadenylyl-sulfate reductase (thioredoxin) | 3'-phosphonato-5'-adenylyl sulfate(4-) + Reduced thioredoxin => 2 hydron + adenosine 3',5'-bismonophosphate(4-) + sulfite + Oxidized thioredoxin | cytosol | - | (GFGKDHDB_02885 and GFGKDHDB_03035) or (GFGKDHDB_04279 and GFGKDHDB_03035) | -
__Ecoli_panGEMs__FMNAT: FMN adenylyltransferase | ATP(4-) + FMN + hydron => FAD + diphosphate(3-) | cytosol | - | GFGKDHDB_00027 | -
__Ecoli_panGEMs__GLUTRR: Glutamyl-tRNA reductase | L-Glutamyl-tRNA(Glu) + hydron + NADPH(4-) => (S)-4-amino-5-oxopentanoic acid + NADP(3-) + TRNA (Glu) | cytosol | - | GFGKDHDB_01416 | -
__Ecoli_panGEMs__GLUTRS: Glutamyl-tRNA synthetase | ATP(4-) + L-glutamate(1-) + TRNA (Glu) => adenosine 5'-monophosphate(2-) + L-Glutamyl-tRNA(Glu) + diphosphate(3-) | cytosol | - | GFGKDHDB_02648 | -
GLUDy_1: glutamate dehydrogenase (NADP) | L-glutamate(1-) + H2O + NADP(3-) <=> 2-oxoglutarate(2-) + hydron + NADPH(4-) + ammonium | cytosol | - | GFGKDHDB_01951 or (GFGKDHDB_03650 and GFGKDHDB_03649) | -
__Ecoli_panGEMs__KAS14: Beta-ketoacyl-ACP synthase | Acetyl-ACP + hydron + Malonyl-[acyl-carrier protein] => Acyl carrier protein + Acetoacetyl-ACP + CO2 | cytosol | - | GFGKDHDB_02585 or GFGKDHDB_01287 | -
__Ecoli_panGEMs__AACPS1: Acyl-[acyl-carrier-protein] synthetase (n-C14:0) | Acyl carrier protein + ATP(4-) + tetradecanoate => adenosine 5'-monophosphate(2-) + Myristoyl-ACP (n-C14:0ACP) + diphosphate(3-) | cytosol | - | GFGKDHDB_01286 and GFGKDHDB_03115 | -
__Ecoli_panGEMs__EDTXS2: Endotoxin Synthesis (myristoyl transferase) | KDO(2)-lipid IV(A) with laurate + Myristoyl-ACP (n-C14:0ACP) => Acyl carrier protein + (Kdo)2-lipid A(6-) (E. coli) | cytosol | - | GFGKDHDB_02046 | -
__Ecoli_panGEMs__MCOATA: Malonyl-CoA-ACP transacylase | Acyl carrier protein + malonyl-CoA(5-) <=> coenzyme A(4-) + Malonyl-[acyl-carrier protein] | cytosol | - | GFGKDHDB_01286 and GFGKDHDB_01284 | -
__Ecoli_panGEMs__MACPD: Malonyl-ACP decarboxylase | hydron + Malonyl-[acyl-carrier protein] => Acetyl-ACP + CO2 | cytosol | - | GFGKDHDB_02585 | -
__Ecoli_panGEMs__ACOATA: Acetyl-CoA ACP transacylase | Acyl carrier protein + acetyl-CoA(4-) <=> Acetyl-ACP + coenzyme A(4-) | cytosol | - | GFGKDHDB_01286 and GFGKDHDB_01283 | -
__Ecoli_panGEMs__ACPS1: Acyl-carrier protein synthase | Apoprotein + coenzyme A(4-) => Acyl carrier protein + hydron + adenosine 3',5'-bismonophosphate(4-) | cytosol | - | GFGKDHDB_02866 or GFGKDHDB_03896 | -
__Ecoli_panGEMs__AACPS2: Acyl-[acyl-carrier-protein] synthetase  (n-C14:1) | Acyl carrier protein + ATP(4-) + myristoleate => adenosine 5'-monophosphate(2-) + diphosphate(3-) + Cis-tetradec-7-enoyl-[acyl-carrier protein] (n-C14:1) | cytosol | - | GFGKDHDB_01286 and GFGKDHDB_03115 | -
__Ecoli_panGEMs__3OAS161: 3-oxoacyl-[acyl-carrier-protein] synthase (n-C16:1) | hydron + Malonyl-[acyl-carrier protein] + Cis-tetradec-7-enoyl-[acyl-carrier protein] (n-C14:1) => 3-oxo-cis-palm-9-eoyl-[acyl-carrier protein] + Acyl carrier protein + CO2 | cytosol | - | GFGKDHDB_02585 | -
__Ecoli_panGEMs__3OAR161: 3-oxoacyl-[acyl-carrier-protein] reductase (n-C16:1) | 3-oxo-cis-palm-9-eoyl-[acyl-carrier protein] + hydron + NADPH(4-) => (R)-3-hydroxy-cis-palm-9-eoyl-[acyl-carrier protein] + NADP(3-) | cytosol | - | GFGKDHDB_01285 | -
__Ecoli_panGEMs__3HAD161: 3-hydroxyacyl-[acyl-carrier-protein] dehydratase (n-C16:1) | (R)-3-hydroxy-cis-palm-9-eoyl-[acyl-carrier protein] => H2O + Trans-3-cis-9-palmitoleoyl-[acyl-carrier protein] | cytosol | - | GFGKDHDB_01156 or GFGKDHDB_00180 | -
__Ecoli_panGEMs__EAR161x: Enoyl-[acyl-carrier-protein] reductase (NADH) (n-C16:1) | hydron + NADH(2-) + Trans-3-cis-9-palmitoleoyl-[acyl-carrier protein] => Cis-hexadec-9-enoyl-[acyl-carrier protein] (n-C16:1) + NAD(1-) | cytosol | - | GFGKDHDB_01500 | -
__Ecoli_panGEMs__EDTXS3: Endotoxin Synthesis (palmitoleoyl ACP) | Cis-hexadec-9-enoyl-[acyl-carrier protein] (n-C16:1) + (KDO)2-lipid IVA(6-) => Acyl carrier protein + KDO(2)-lipid IV(A) with palmitoleoyl | cytosol | - | GFGKDHDB_02627 | -
__Ecoli_panGEMs__AACPS3: Acyl-[acyl-carrier-protein] synthetase  (n-C16:0) | Acyl carrier protein + ATP(4-) + hexadecanoate => adenosine 5'-monophosphate(2-) + Palmitoyl-ACP (n-C16:0ACP) + diphosphate(3-) | cytosol | - | GFGKDHDB_01286 and GFGKDHDB_03115 | -
__Ecoli_panGEMs__G3PAT160: Glycerol-3-phosphate acyltransferase (C16:0) | sn-glycerol 3-phosphate(2-) + Palmitoyl-ACP (n-C16:0ACP) => 1-palmitoyl-sn-glycerol 3-phosphate(2-) + Acyl carrier protein | cytosol | - | GFGKDHDB_01286 and GFGKDHDB_04604 | -
__Ecoli_panGEMs__AGPAT160: 1-hexadecanoyl-sn-glycerol 3-phosphate O-acyltransferase (n-C16:0) | 1-palmitoyl-sn-glycerol 3-phosphate(2-) + Palmitoyl-ACP (n-C16:0ACP) => Acyl carrier protein + 1,2-dihexadecanoyl-sn-glycerol-3-phosphate(2-) | cytosol | - | GFGKDHDB_03451 | -
__Ecoli_panGEMs__AACPS4: Acyl-[acyl-carrier-protein] synthetase  (n-C16:1) | Acyl carrier protein + ATP(4-) + palmitoleate => adenosine 5'-monophosphate(2-) + Cis-hexadec-9-enoyl-[acyl-carrier protein] (n-C16:1) + diphosphate(3-) | cytosol | - | GFGKDHDB_03115 and GFGKDHDB_01286 | -
__Ecoli_panGEMs__3OAS181: 3-oxoacyl-[acyl-carrier-protein] synthase (n-C18:1) | hydron + Cis-hexadec-9-enoyl-[acyl-carrier protein] (n-C16:1) + Malonyl-[acyl-carrier protein] => 3-oxo-cis-vacc-11-enoyl-[acyl-carrier protein] + Acyl carrier protein + CO2 | cytosol | - | GFGKDHDB_01287 | -
__Ecoli_panGEMs__3OAR181: 3-oxoacyl-[acyl-carrier-protein] reductase (n-C18:1) | 3-oxo-cis-vacc-11-enoyl-[acyl-carrier protein] + hydron + NADPH(4-) => (R)-3-hydroxy-cis-vacc-11-enoyl-[acyl-carrier protein] + NADP(3-) | cytosol | - | GFGKDHDB_01285 | -
__Ecoli_panGEMs__3HAD181: 3-hydroxyacyl-[acyl-carrier-protein] dehydratase (n-C18:1) | (R)-3-hydroxy-cis-vacc-11-enoyl-[acyl-carrier protein] => H2O + Trans-3-cis-11-vacceoyl-[acyl-carrier protein] | cytosol | - | GFGKDHDB_01156 or GFGKDHDB_00180 | -
__Ecoli_panGEMs__EAR181x: Enoyl-[acyl-carrier-protein] reductase (NADH) (n-C18:1) | hydron + NADH(2-) + Trans-3-cis-11-vacceoyl-[acyl-carrier protein] => NAD(1-) + Cis-octadec-11-enoyl-[acyl-carrier protein] (n-C18:1) | cytosol | - | GFGKDHDB_01500 | -
__Ecoli_panGEMs__G3PAT181: Glycerol-3-phosphate acyltransferase (C18:1) | sn-glycerol 3-phosphate(2-) + Cis-octadec-11-enoyl-[acyl-carrier protein] (n-C18:1) => 1-octadec-11-enoyl-sn-glycerol 3-phosphate + Acyl carrier protein | cytosol | - | GFGKDHDB_01286 and GFGKDHDB_04604 | -
__Ecoli_panGEMs__AGPAT181: 1-octadec-7-enoyl-sn-glycerol 3-phosphate O-acyltransferase (n-C18:1) | 1-octadec-11-enoyl-sn-glycerol 3-phosphate + Cis-octadec-11-enoyl-[acyl-carrier protein] (n-C18:1) => Acyl carrier protein + 1,2-dioctadec-11-enoyl-sn-glycerol 3-phosphate | cytosol | - | GFGKDHDB_03451 | -
__Ecoli_panGEMs__UAGAAT: UDP-N-acetylglucosamine acyltransferase | (R)-3-Hydroxytetradecanoyl-[acyl-carrier protein] + UDP-N-acetyl-alpha-D-glucosamine(2-) <=> Acyl carrier protein + UDP-3-O-[(3R)-3-hydroxytetradecanoyl]-N-acetylglucosamine(2-) | cytosol | - | GFGKDHDB_01286 and GFGKDHDB_00181 | -
__Ecoli_panGEMs__AACPS5: Acyl-[acyl-carrier-protein] synthetase  (n-C18:1) | Acyl carrier protein + ATP(4-) + oleate => adenosine 5'-monophosphate(2-) + Cis-octadec-11-enoyl-[acyl-carrier protein] (n-C18:1) + diphosphate(3-) | cytosol | - | GFGKDHDB_01286 and GFGKDHDB_03115 | -
__Ecoli_panGEMs__ACPPAT181: Acyl-(acyl carrier protein):phosphate acyltransferase (C18:1) | hydron + Cis-octadec-11-enoyl-[acyl-carrier protein] (n-C18:1) + phosphate => Acyl carrier protein + Octadecanoyl-phosphate (n-C18:1) | cytosol | - | GFGKDHDB_01286 and GFGKDHDB_01282 | -
__Ecoli_panGEMs__AACPS8: Acyl-[acyl-carrier-protein] synthetase  (n-C10:0) | Acyl carrier protein + ATP(4-) + decanoate => adenosine 5'-monophosphate(2-) + Decanoyl-ACP (n-C10:0ACP) + diphosphate(3-) | cytosol | - | GFGKDHDB_01286 and GFGKDHDB_03115 | -
__Ecoli_panGEMs__3OAS120: 3-oxoacyl-[acyl-carrier-protein] synthase (n-C12:0) | Decanoyl-ACP (n-C10:0ACP) + hydron + Malonyl-[acyl-carrier protein] => 3-Oxododecanoyl-[acyl-carrier protein] + Acyl carrier protein + CO2 | cytosol | - | GFGKDHDB_01287 or GFGKDHDB_02585 | -
__Ecoli_panGEMs__3OAR120: 3-oxoacyl-[acyl-carrier-protein] reductase (n-C12:0) | 3-Oxododecanoyl-[acyl-carrier protein] + hydron + NADPH(4-) <=> (R)-3-Hydroxydodecanoyl-[acyl-carrier protein] + NADP(3-) | cytosol | - | GFGKDHDB_01285 | -
__Ecoli_panGEMs__3HAD120: 3-hydroxyacyl-[acyl-carrier-protein] dehydratase (n-C12:0) | (R)-3-Hydroxydodecanoyl-[acyl-carrier protein] => H2O + Trans-Dodec-2-enoyl-[acyl-carrier protein] | cytosol | - | GFGKDHDB_00180 or GFGKDHDB_01156 | -
__Ecoli_panGEMs__EAR120y: Enoyl-[acyl-carrier-protein] reductase (NADPH) (n-C12:0) | hydron + NADPH(4-) + Trans-Dodec-2-enoyl-[acyl-carrier protein] => Dodecanoyl-ACP (n-C12:0ACP) + NADP(3-) | cytosol | - | GFGKDHDB_01500 | -
__Ecoli_panGEMs__EDTXS1: Endotoxin Synthesis (lauroyl transferase) | Dodecanoyl-ACP (n-C12:0ACP) + (KDO)2-lipid IVA(6-) => Acyl carrier protein + KDO(2)-lipid IV(A) with laurate | cytosol | - | GFGKDHDB_01245 | -
__Ecoli_panGEMs__AACPS9: Acyl-[acyl-carrier-protein] synthetase  (n-C8:0) | Acyl carrier protein + ATP(4-) + octanoate => adenosine 5'-monophosphate(2-) + Octanoyl-ACP (n-C8:0ACP) + diphosphate(3-) | cytosol | - | GFGKDHDB_01286 and GFGKDHDB_03115 | -
__Ecoli_panGEMs__3OAS100: 3-oxoacyl-[acyl-carrier-protein] synthase (n-C10:0) | hydron + Malonyl-[acyl-carrier protein] + Octanoyl-ACP (n-C8:0ACP) => 3-Oxodecanoyl-[acyl-carrier protein] + Acyl carrier protein + CO2 | cytosol | - | GFGKDHDB_02585 or GFGKDHDB_01287 | -
__Ecoli_panGEMs__3OAR100: 3-oxoacyl-[acyl-carrier-protein] reductase (n-C10:0) | 3-Oxodecanoyl-[acyl-carrier protein] + hydron + NADPH(4-) <=> (R)-3-Hydroxydecanoyl-[acyl-carrier protein] + NADP(3-) | cytosol | - | GFGKDHDB_01285 | -
__Ecoli_panGEMs__3HAD100: 3-hydroxyacyl-[acyl-carrier-protein] dehydratase (n-C10:0) | (R)-3-Hydroxydecanoyl-[acyl-carrier protein] => H2O + Trans-Dec-2-enoyl-[acyl-carrier protein] | cytosol | - | GFGKDHDB_01156 or GFGKDHDB_00180 | -
__Ecoli_panGEMs__T2DECAI: Trans-2-decenoyl-ACP isomerase | Trans-Dec-2-enoyl-[acyl-carrier protein] <=> Cis-dec-3-enoyl-[acyl-carrier protein] (n-C10:1) | cytosol | - | GFGKDHDB_01156 | -
__Ecoli_panGEMs__3OAS121: 3-oxoacyl-[acyl-carrier-protein] synthase (n-C12:1) | Cis-dec-3-enoyl-[acyl-carrier protein] (n-C10:1) + hydron + Malonyl-[acyl-carrier protein] => 3-oxo-cis-dodec-5-enoyl-[acyl-carrier protein] + Acyl carrier protein + CO2 | cytosol | - | GFGKDHDB_02585 | -
__Ecoli_panGEMs__3OAR121: 3-oxoacyl-[acyl-carrier-protein] reductase (n-C12:1) | 3-oxo-cis-dodec-5-enoyl-[acyl-carrier protein] + hydron + NADPH(4-) => (R)-3-hydroxy-cis-dodec-5-enoyl-[acyl-carrier protein] + NADP(3-) | cytosol | - | GFGKDHDB_01285 | -
__Ecoli_panGEMs__3HAD121: 3-hydroxyacyl-[acyl-carrier-protein] dehydratase (n-C12:1) | (R)-3-hydroxy-cis-dodec-5-enoyl-[acyl-carrier protein] => H2O + Trans-3-cis-5-dodecenoyl-[acyl-carrier protein] | cytosol | - | GFGKDHDB_01156 or GFGKDHDB_00180 | -
__Ecoli_panGEMs__EAR121y: Enoyl-[acyl-carrier-protein] reductase (NADPH) (n-C12:1) | hydron + NADPH(4-) + Trans-3-cis-5-dodecenoyl-[acyl-carrier protein] => Cis-dodec-5-enoyl-[acyl-carrier protein] (n-C12:1) + NADP(3-) | cytosol | - | GFGKDHDB_01500 | -
__Ecoli_panGEMs__3OAS141: 3-oxoacyl-[acyl-carrier-protein] synthase (n-C14:1) | Cis-dodec-5-enoyl-[acyl-carrier protein] (n-C12:1) + hydron + Malonyl-[acyl-carrier protein] => 3-oxo-cis-myristol-7-eoyl-[acyl-carrier protein] + Acyl carrier protein + CO2 | cytosol | - | GFGKDHDB_02585 | -
__Ecoli_panGEMs__3OAR141: 3-oxoacyl-[acyl-carrier-protein] reductase (n-C14:1) | 3-oxo-cis-myristol-7-eoyl-[acyl-carrier protein] + hydron + NADPH(4-) => (R)-3-hydroxy-cis-myristol-7-eoyl-[acyl-carrier protein] + NADP(3-) | cytosol | - | GFGKDHDB_01285 | -
__Ecoli_panGEMs__3HAD141: 3-hydroxyacyl-[acyl-carrier-protein] dehydratase (n-C14:1) | (R)-3-hydroxy-cis-myristol-7-eoyl-[acyl-carrier protein] => H2O + Trans-3-cis-7-myristoleoyl-[acyl-carrier protein] | cytosol | - | GFGKDHDB_01156 or GFGKDHDB_00180 | -
__Ecoli_panGEMs__EAR141y: Enoyl-[acyl-carrier-protein] reductase (NADPH) (n-C14:1) | hydron + NADPH(4-) + Trans-3-cis-7-myristoleoyl-[acyl-carrier protein] => NADP(3-) + Cis-tetradec-7-enoyl-[acyl-carrier protein] (n-C14:1) | cytosol | - | GFGKDHDB_01500 | -
__Ecoli_panGEMs__G3PAT141: Glycerol-3-phosphate acyltransferase (C14:1) | sn-glycerol 3-phosphate(2-) + Cis-tetradec-7-enoyl-[acyl-carrier protein] (n-C14:1) => 1-tetradec-7-enoyl-sn-glycerol 3-phosphate + Acyl carrier protein | cytosol | - | GFGKDHDB_01286 and GFGKDHDB_04604 | -
__Ecoli_panGEMs__AGPAT141: 1-tetradec-7-enoyl-sn-glycerol 3-phosphate O-acyltransferase (n-C14:1) | 1-tetradec-7-enoyl-sn-glycerol 3-phosphate + Cis-tetradec-7-enoyl-[acyl-carrier protein] (n-C14:1) => Acyl carrier protein + 1,2-ditetradec-7-enoyl-sn-glycerol 3-phosphate | cytosol | - | GFGKDHDB_03451 | -
__Ecoli_panGEMs__AACPS6: Acyl-[acyl-carrier-protein] synthetase  (n-C18:0) | Acyl carrier protein + ATP(4-) + octadecanoate => adenosine 5'-monophosphate(2-) + Octadecanoyl-ACP (n-C18:0ACP) + diphosphate(3-) | cytosol | - | GFGKDHDB_01286 and GFGKDHDB_03115 | -
__Ecoli_panGEMs__G3PAT180: Glycerol-3-phosphate acyltransferase (C18:0) | sn-glycerol 3-phosphate(2-) + Octadecanoyl-ACP (n-C18:0ACP) => 1-stearoyl-sn-glycero-3-phosphate(2-) + Acyl carrier protein | cytosol | - | GFGKDHDB_01286 and GFGKDHDB_04604 | -
__Ecoli_panGEMs__AGPAT180: 1-octadecanoyl-sn-glycerol 3-phosphate O-acyltransferase (n-C18:0) | 1-stearoyl-sn-glycero-3-phosphate(2-) + Octadecanoyl-ACP (n-C18:0ACP) => Acyl carrier protein + 1,2-dioctadecanoyl-sn-glycerol 3-phosphate | cytosol | - | GFGKDHDB_03451 | -
__Ecoli_panGEMs__AACPS7: Acyl-[acyl-carrier-protein] synthetase  (n-C12:0) | Acyl carrier protein + ATP(4-) + dodecanoate => adenosine 5'-monophosphate(2-) + Dodecanoyl-ACP (n-C12:0ACP) + diphosphate(3-) | cytosol | - | GFGKDHDB_01286 and GFGKDHDB_03115 | -
__Ecoli_panGEMs__AGPAT120: 1-tetradecanoyl-sn-glycerol 3-phosphate O-acyltransferase (n-C12:0) | 1-lauroyl-sn-glycerol 3-phosphate(2-) + Dodecanoyl-ACP (n-C12:0ACP) => Acyl carrier protein + 1,2-didodecanoyl-sn-glycerol 3-phosphate | cytosol | - | GFGKDHDB_03451 | -
__Ecoli_panGEMs__PAPA120: Phosphatidate phosphatase (n-C12:0) | H2O + 1,2-didodecanoyl-sn-glycerol 3-phosphate => 1,2-dilauroyl-sn-glycerol + phosphate | cytosol | - | GFGKDHDB_01489 | -
__Ecoli_panGEMs__DAGK120: Diacylglycerol kinase (n-C12:0) | 1,2-dilauroyl-sn-glycerol + ATP(4-) => ADP(3-) + hydron + 1,2-didodecanoyl-sn-glycerol 3-phosphate | cytosol | - | GFGKDHDB_04605 | -
__Ecoli_panGEMs__DASYN120: CDP-diacylglycerol synthetase (n-C12:0) | CTP(4-) + hydron + 1,2-didodecanoyl-sn-glycerol 3-phosphate => CDP-1,2-didodecanoylglycerol + diphosphate(3-) | cytosol | - | GFGKDHDB_01573 | -
__Ecoli_panGEMs__PGSA120: Phosphatidylglycerol synthase (n-C12:0) | CDP-1,2-didodecanoylglycerol + sn-glycerol 3-phosphate(2-) => cytidine 5'-monophosphate(2-) + hydron + Phosphatidylglycerophosphate (didodecanoyl, n-C12:0) | cytosol | - | GFGKDHDB_02112 | -
__Ecoli_panGEMs__PGPP120: Phosphatidylglycerol phosphate phosphatase (n-C14:0) | H2O + Phosphatidylglycerophosphate (didodecanoyl, n-C12:0) => Phosphatidylglycerol (didodecanoyl, n-C12:0) + phosphate | cytosol | - | GFGKDHDB_00431 or GFGKDHDB_01489 | -
__Ecoli_panGEMs__LPLIPAL2ATG120: Lysophospholipase L2 (acyltransferase, 2-acyl-glycerophosphoglycerol, n-C12:0) | 2-Acyl-sn-glycero-3-phosphoglycerol (n-C12:0) + Phosphatidylglycerol (didodecanoyl, n-C12:0) => Acyl phosphatidylglycerol (n-C12:0) + sn-glycero-3-phosphoglycerol(1-) | cytosol | - | GFGKDHDB_04329 | -
__Ecoli_panGEMs__LPLIPAL2ATE120: Lysophospholipase L2 (acyltransferase, 2-acyl-glycerophosphoethanolamine, n-C12:0) | 2-Acyl-sn-glycero-3-phosphoethanolamine (n-C12:0) + Phosphatidylglycerol (didodecanoyl, n-C12:0) => Acyl phosphatidylglycerol (n-C12:0) + glycerophosphatidylethanolamine | cytosol | - | GFGKDHDB_04329 | -
__Ecoli_panGEMs__FADRx: FAD reductase | FAD + hydron + NADH(2-) => FADH2(2-) + NAD(1-) | cytosol | - | GFGKDHDB_04361 | -
__Ecoli_panGEMs__FE3Ri: Fe(III) reduction | FADH2(2-) + 2 iron(3+) => FAD + 2 iron(2+) + 2 hydron | cytosol | - | GFGKDHDB_04361 | -
__Ecoli_panGEMs__SHCHF: Sirohydrochlorin ferrochelatase | iron(2+) + Sirohydrochlorin => 3 hydron + siroheme(8-) | cytosol | - | GFGKDHDB_03796 | -
__Ecoli_panGEMs__FMNRx2: FMN reductase | FMN + hydron + NADPH(4-) => FMNH2(2-) + NADP(3-) | cytosol | - | GFGKDHDB_04361 or GFGKDHDB_01139 or (GFGKDHDB_03037 and GFGKDHDB_03036) | -
__Ecoli_panGEMs__FDMO: FMNH2-dependent monooxygenase | FMNH2(2-) + isethionate + dioxygen => FMN + (Z)-1,2-ethenediol + H2O + hydron + sulfite | cytosol | - | GFGKDHDB_01137 | -
__Ecoli_panGEMs__ACP1_FMN: Acid phosphatase (FMN) | FMN + H2O => phosphate + riboflavin | cytosol | - | GFGKDHDB_04312 or GFGKDHDB_00459 or GFGKDHDB_00924 | -
__Ecoli_panGEMs__RBFK: Riboflavin kinase | ATP(4-) + riboflavin => ADP(3-) + FMN + hydron | cytosol | - | GFGKDHDB_00027 | -
__Ecoli_panGEMs__FMNRx: FMN reductase | FMN + hydron + NADH(2-) => FMNH2(2-) + NAD(1-) | cytosol | - | GFGKDHDB_01139 or GFGKDHDB_04361 | -
__Ecoli_panGEMs__FDMO3: FMNH2-dependent monooxygenase (ethanesulfonate) | ethanesulfonate + FMNH2(2-) + dioxygen => acetaldehyde + FMN + H2O + hydron + sulfite | cytosol | - | GFGKDHDB_01137 | -
__Ecoli_panGEMs__MTHFR2: 5,10-methylenetetrahydrofolate reductase (NADH) | 2 hydron + (6R)-5,10-methylenetetrahydrofolate(2-) + NADH(2-) => 5-Methyltetrahydrofolate + NAD(1-) | cytosol | - | GFGKDHDB_04475 | -
__Ecoli_panGEMs__METS: Methionine synthase | 5-Methyltetrahydrofolate + L-homocysteine zwitterion => hydron + L-methionine + (6S)-5,6,7,8-tetrahydrofolate(2-) | cytosol | - | GFGKDHDB_04552 or GFGKDHDB_04333 | -
__Ecoli_panGEMs__KAS15: Beta-ketoacyl-ACP synthase (2) | acetyl-CoA(4-) + hydron + Malonyl-[acyl-carrier protein] => Acetoacetyl-ACP + CO2 + coenzyme A(4-) | cytosol | - | GFGKDHDB_01283 | -
__Ecoli_panGEMs__3OAR40: 3-oxoacyl-[acyl-carrier-protein] reductase (n-C4:0) | Acetoacetyl-ACP + hydron + NADPH(4-) <=> (3R)-3-Hydroxyacyl-[acyl-carrier protein] + NADP(3-) | cytosol | - | GFGKDHDB_01285 | -
__Ecoli_panGEMs__3HAD40: 3-hydroxyacyl-[acyl-carrier-protein] dehydratase (n-C4:0) | (3R)-3-Hydroxyacyl-[acyl-carrier protein] => But-2-enoyl-[acyl-carrier protein] + H2O | cytosol | - | GFGKDHDB_01156 or GFGKDHDB_00180 | -
__Ecoli_panGEMs__EAR40y: Enoyl-[acyl-carrier-protein] reductase (NADPH) (n-C4:0) | But-2-enoyl-[acyl-carrier protein] + hydron + NADPH(4-) => Butyryl-ACP (n-C4:0ACP) + NADP(3-) | cytosol | - | GFGKDHDB_01500 | -
__Ecoli_panGEMs__3OAS60: 3-oxoacyl-[acyl-carrier-protein] synthase (n-C6:0) | Butyryl-ACP (n-C4:0ACP) + hydron + Malonyl-[acyl-carrier protein] => 3-Oxohexanoyl-[acyl-carrier protein] + Acyl carrier protein + CO2 | cytosol | - | GFGKDHDB_01287 or GFGKDHDB_02585 | -
__Ecoli_panGEMs__3OAR60: 3-oxoacyl-[acyl-carrier-protein] reductase (n-C6:0) | 3-Oxohexanoyl-[acyl-carrier protein] + hydron + NADPH(4-) <=> (R)-3-Hydroxyhexanoyl-[acyl-carrier protein] + NADP(3-) | cytosol | - | GFGKDHDB_01285 | -
__Ecoli_panGEMs__3HAD60: 3-hydroxyacyl-[acyl-carrier-protein] dehydratase (n-C6:0) | (R)-3-Hydroxyhexanoyl-[acyl-carrier protein] => H2O + Trans-Hex-2-enoyl-[acyl-carrier protein] | cytosol | - | GFGKDHDB_01156 or GFGKDHDB_00180 | -
__Ecoli_panGEMs__EAR60y: Enoyl-[acyl-carrier-protein] reductase (NADPH) (n-C6:0) | hydron + NADPH(4-) + Trans-Hex-2-enoyl-[acyl-carrier protein] => Hexanoyl-ACP (n-C6:0ACP) + NADP(3-) | cytosol | - | GFGKDHDB_01500 | -
__Ecoli_panGEMs__3OAS80: 3-oxoacyl-[acyl-carrier-protein] synthase (n-C8:0) | hydron + Hexanoyl-ACP (n-C6:0ACP) + Malonyl-[acyl-carrier protein] => 3-Oxooctanoyl-[acyl-carrier protein] + Acyl carrier protein + CO2 | cytosol | - | GFGKDHDB_02585 or GFGKDHDB_01287 | -
__Ecoli_panGEMs__3OAR80: 3-oxoacyl-[acyl-carrier-protein] reductase (n-C8:0) | 3-Oxooctanoyl-[acyl-carrier protein] + hydron + NADPH(4-) <=> (R)-3-Hydroxyoctanoyl-[acyl-carrier protein] + NADP(3-) | cytosol | - | GFGKDHDB_01285 | -
__Ecoli_panGEMs__3HAD80: 3-hydroxyacyl-[acyl-carrier-protein] dehydratase (n-C8:0) | (R)-3-Hydroxyoctanoyl-[acyl-carrier protein] => H2O + Trans-Oct-2-enoyl-[acyl-carrier protein] | cytosol | - | GFGKDHDB_01156 or GFGKDHDB_00180 | -
__Ecoli_panGEMs__EAR80y: Enoyl-[acyl-carrier-protein] reductase (NADPH) (n-C8:0) | hydron + NADPH(4-) + Trans-Oct-2-enoyl-[acyl-carrier protein] => NADP(3-) + Octanoyl-ACP (n-C8:0ACP) | cytosol | - | GFGKDHDB_01500 | -
__Ecoli_panGEMs__FA80ACPHi: Fatty-acyl-ACP hydrolase | H2O + Octanoyl-ACP (n-C8:0ACP) => Acyl carrier protein + hydron + octanoate | cytosol | - | GFGKDHDB_00417 | -
__Ecoli_panGEMs__DASYN161: CDP-diacylglycerol synthetase (n-C16:1) | CTP(4-) + hydron + 1,2-dihexadec-9-enoyl-sn-glycerol 3-phosphate => CDP-1,2-dihexadec-9-enoylglycerol + diphosphate(3-) | cytosol | - | GFGKDHDB_00175 | -
__Ecoli_panGEMs__CDAPPA161: CDP-Diacylglycerol pyrophostatase (n-C16:1) | CDP-1,2-dihexadec-9-enoylglycerol + H2O => cytidine 5'-monophosphate(2-) + 2 hydron + 1,2-dihexadec-9-enoyl-sn-glycerol 3-phosphate | cytosol | - | GFGKDHDB_04445 | -
__Ecoli_panGEMs__PAPA161: Phosphatidate phosphatase (n-C16:1) | H2O + 1,2-dihexadec-9-enoyl-sn-glycerol 3-phosphate => 1,2-di-palmitoleoyl-2-sn-glycerol + phosphate | cytosol | - | GFGKDHDB_01489 | -
__Ecoli_panGEMs__DAGK161: Diacylglycerol kinase (n-C16:1) | 1,2-di-palmitoleoyl-2-sn-glycerol + ATP(4-) => ADP(3-) + hydron + 1,2-dihexadec-9-enoyl-sn-glycerol 3-phosphate | cytosol | - | GFGKDHDB_04605 | -
__Ecoli_panGEMs__RNDR1b: Ribonucleoside-diphosphate reductase (ADP) (glutaredoxin) | ADP(3-) + Glutaredoxin (reduced) => dADP(3-) + Glutaredoxin (oxidized) + H2O | cytosol | - | (GFGKDHDB_02947 and GFGKDHDB_02948 and GFGKDHDB_01255) or (GFGKDHDB_02947 and GFGKDHDB_02948 and GFGKDHDB_04061) or (GFGKDHDB_00971 and GFGKDHDB_02947 and GFGKDHDB_02948) or (GFGKDHDB_02947 and GFGKDHDB_02948 and GFGKDHDB_01843) | -
__Ecoli_panGEMs__GRXR: Glutaredoxin reductase | Glutaredoxin (oxidized) + 2 glutathionate(1-) => Glutaredoxin (reduced) + glutathione disulfide(2-) | cytosol | - | GFGKDHDB_01255 or GFGKDHDB_04061 or GFGKDHDB_01843 or GFGKDHDB_00971 | -
__Ecoli_panGEMs__RNDR3b: Ribonucleoside-diphosphate reductase (CDP) (glutaredoxin) | CDP(3-) + Glutaredoxin (reduced) => dCDP(3-) + Glutaredoxin (oxidized) + H2O | cytosol | - | (GFGKDHDB_00971 and GFGKDHDB_02947 and GFGKDHDB_02948) or (GFGKDHDB_02947 and GFGKDHDB_02948 and GFGKDHDB_04061) or (GFGKDHDB_02947 and GFGKDHDB_02948 and GFGKDHDB_01255) or (GFGKDHDB_02947 and GFGKDHDB_02948 and GFGKDHDB_01843) | -
__Ecoli_panGEMs__RNDR4b: Ribonucleoside-diphosphate reductase (UDP) (glutaredoxin) | Glutaredoxin (reduced) + UDP(3-) => dUDP(3-) + Glutaredoxin (oxidized) + H2O | cytosol | - | (GFGKDHDB_00971 and GFGKDHDB_02947 and GFGKDHDB_02948) or (GFGKDHDB_02947 and GFGKDHDB_02948 and GFGKDHDB_04061) or (GFGKDHDB_02947 and GFGKDHDB_02948 and GFGKDHDB_01843) or (GFGKDHDB_02947 and GFGKDHDB_02948 and GFGKDHDB_01255) | -
__Ecoli_panGEMs__PAPSR2: Phosphoadenylyl-sulfate reductase (glutaredoxin) | Glutaredoxin (reduced) + 3'-phosphonato-5'-adenylyl sulfate(4-) => Glutaredoxin (oxidized) + 2 hydron + adenosine 3',5'-bismonophosphate(4-) + sulfite | cytosol | - | (GFGKDHDB_04061 and GFGKDHDB_03035) or (GFGKDHDB_00971 and GFGKDHDB_03035) or (GFGKDHDB_01255 and GFGKDHDB_03035) or (GFGKDHDB_01843 and GFGKDHDB_03035) | -
__Ecoli_panGEMs__DASYN181: CDP-diacylglycerol synthetase (n-C18:1) | CTP(4-) + hydron + 1,2-dioctadec-11-enoyl-sn-glycerol 3-phosphate => CDP-1,2-dioctadec-11-enoylglycerol + diphosphate(3-) | cytosol | - | GFGKDHDB_00175 | -
__Ecoli_panGEMs__CDAPPA181: CDP-Diacylglycerol pyrophostatase (n-C18:1) | CDP-1,2-dioctadec-11-enoylglycerol + H2O => cytidine 5'-monophosphate(2-) + 2 hydron + 1,2-dioctadec-11-enoyl-sn-glycerol 3-phosphate | cytosol | - | GFGKDHDB_04445 | -
__Ecoli_panGEMs__PAPA181: Phosphatidate phosphatase (n-C18:1) | H2O + 1,2-dioctadec-11-enoyl-sn-glycerol 3-phosphate => 1,2-di-[(11Z)-octadecenoyl]glycerol + phosphate | cytosol | - | GFGKDHDB_01489 | -
__Ecoli_panGEMs__DAGK181: Diacylglycerol kinase (n-C18:1) | 1,2-di-[(11Z)-octadecenoyl]glycerol + ATP(4-) => ADP(3-) + hydron + 1,2-dioctadec-11-enoyl-sn-glycerol 3-phosphate | cytosol | - | GFGKDHDB_04605 | -
__Ecoli_panGEMs__EAR141x: Enoyl-[acyl-carrier-protein] reductase (NADH) (n-C14:1) | hydron + NADH(2-) + Trans-3-cis-7-myristoleoyl-[acyl-carrier protein] => NAD(1-) + Cis-tetradec-7-enoyl-[acyl-carrier protein] (n-C14:1) | cytosol | - | GFGKDHDB_01500 | -
__Ecoli_panGEMs__FA141ACPHi: Fatty-acyl-ACP hydrolase | H2O + Cis-tetradec-7-enoyl-[acyl-carrier protein] (n-C14:1) => Acyl carrier protein + hydron + myristoleate | cytosol | - | GFGKDHDB_00417 | -
__Ecoli_panGEMs__EAR181y: Enoyl-[acyl-carrier-protein] reductase (NADPH) (n-C18:1) | hydron + NADPH(4-) + Trans-3-cis-11-vacceoyl-[acyl-carrier protein] => NADP(3-) + Cis-octadec-11-enoyl-[acyl-carrier protein] (n-C18:1) | cytosol | - | GFGKDHDB_01500 | -
__Ecoli_panGEMs__3OAR140: 3-oxoacyl-[acyl-carrier-protein] reductase (n-C14:0) | 3-Oxotetradecanoyl-[acyl-carrier protein] + hydron + NADPH(4-) <=> (R)-3-Hydroxytetradecanoyl-[acyl-carrier protein] + NADP(3-) | cytosol | - | GFGKDHDB_01285 | -
__Ecoli_panGEMs__U23GAAT: UDP-3-O-(3-hydroxymyristoyl)glucosamine acyltransferase | (R)-3-Hydroxytetradecanoyl-[acyl-carrier protein] + UDP-3-O-[(3R)-3-hydroxytetradecanoyl]-alpha-D-glucosamine(1-) => Acyl carrier protein + hydron + UDP-2,3-bis(3-hydroxytetradecanoyl)glucosamine | cytosol | - | GFGKDHDB_00179 | -
__Ecoli_panGEMs__USHD: UDP-sugar hydrolase | H2O + UDP-2,3-bis(3-hydroxytetradecanoyl)glucosamine => 2 hydron + lipid X(2-) + uridine 5'-monophosphate(2-) | cytosol | - | GFGKDHDB_00540 | -
__Ecoli_panGEMs__DASYN140: CDP-diacylglycerol synthetase (n-C14:0) | CTP(4-) + hydron + 1,2-dimyrsitoylphosphatidate(2-) => CDP-1,2-ditetradecanoylglycerol + diphosphate(3-) | cytosol | - | GFGKDHDB_00175 | -
__Ecoli_panGEMs__PSSA140: Phosphatidylserine syntase (n-C14:0) | CDP-1,2-ditetradecanoylglycerol + L-serine => cytidine 5'-monophosphate(2-) + hydron + Phosphatidylserine (ditetradecanoyl, n-C14:0) | cytosol | - | GFGKDHDB_02888 | -
__Ecoli_panGEMs__PSD140: Phosphatidylserine decarboxylase (n-C14:0) | hydron + Phosphatidylserine (ditetradecanoyl, n-C14:0) => CO2 + Phosphatidylethanolamine (ditetradecanoyl, n-C14:0) | cytosol | - | GFGKDHDB_04778 | -
__Ecoli_panGEMs__DASYN180: CDP-diacylglycerol synthetase (n-C18:0) | CTP(4-) + hydron + 1,2-dioctadecanoyl-sn-glycerol 3-phosphate => CDP-1,2-dioctadecanoylglycerol + diphosphate(3-) | cytosol | - | GFGKDHDB_00175 | -
__Ecoli_panGEMs__PGSA180: Phosphatidylglycerol synthase (n-C18:0) | CDP-1,2-dioctadecanoylglycerol + sn-glycerol 3-phosphate(2-) => cytidine 5'-monophosphate(2-) + hydron + Phosphatidylglycerophosphate (dioctadecanoyl, n-C18:0) | cytosol | - | GFGKDHDB_02112 | -
__Ecoli_panGEMs__PGPP180: Phosphatidylglycerol phosphate phosphatase (n-C18:0) | H2O + Phosphatidylglycerophosphate (dioctadecanoyl, n-C18:0) => Phosphatidylglycerol (dioctadecanoyl, n-C18:0) + phosphate | cytosol | - | GFGKDHDB_00431 or GFGKDHDB_01489 | -
__Ecoli_panGEMs__LPLIPAL2ATG180: Lysophospholipase L2 (acyltransferase, 2-acyl-glycerophosphoglycerol, n-C18:0) | 2-Acyl-sn-glycero-3-phosphoglycerol (n-C18:0) + Phosphatidylglycerol (dioctadecanoyl, n-C18:0) => Acyl phosphatidylglycerol (n-C18:0) + sn-glycero-3-phosphoglycerol(1-) | cytosol | - | GFGKDHDB_04329 | -
__Ecoli_panGEMs__LPLIPAL2ATE180: Lysophospholipase L2 (acyltransferase, 2-acyl-glycerophosphoethanolamine, n-C18:0) | 2-octadecanoyl-sn-glycero-3-phosphoethanolamine + Phosphatidylglycerol (dioctadecanoyl, n-C18:0) => Acyl phosphatidylglycerol (n-C18:0) + glycerophosphatidylethanolamine | cytosol | - | GFGKDHDB_04329 | -
__Ecoli_panGEMs__DASYN141: CDP-diacylglycerol synthetase (n-C14:1) | CTP(4-) + hydron + 1,2-ditetradec-7-enoyl-sn-glycerol 3-phosphate => CDP-1,2-ditetradec-7-enoylglycerol + diphosphate(3-) | cytosol | - | GFGKDHDB_00175 | -
__Ecoli_panGEMs__CDAPPA141: CDP-Diacylglycerol pyrophostatase (n-C14:1) | CDP-1,2-ditetradec-7-enoylglycerol + H2O => cytidine 5'-monophosphate(2-) + 2 hydron + 1,2-ditetradec-7-enoyl-sn-glycerol 3-phosphate | cytosol | - | GFGKDHDB_04445 | -
__Ecoli_panGEMs__PAPA141: Phosphatidate phosphatase (n-C14:1) | H2O + 1,2-ditetradec-7-enoyl-sn-glycerol 3-phosphate => 1,2-di-(7Z-tetradecenoyl)-sn-glycerol + phosphate | cytosol | - | GFGKDHDB_01489 | -
__Ecoli_panGEMs__DAGK141: Diacylglycerol kinase (n-C14:1) | 1,2-di-(7Z-tetradecenoyl)-sn-glycerol + ATP(4-) => ADP(3-) + hydron + 1,2-ditetradec-7-enoyl-sn-glycerol 3-phosphate | cytosol | - | GFGKDHDB_04605 | -
__Ecoli_panGEMs__EAR180x: Enoyl-[acyl-carrier-protein] reductase (NADH) (n-C18:0) | hydron + NADH(2-) + Trans-octadec-2-enoyl-[acyl-carrier protein] => NAD(1-) + Octadecanoyl-ACP (n-C18:0ACP) | cytosol | - | GFGKDHDB_01500 | -
__Ecoli_panGEMs__ACPPAT180: Acyl-(acyl carrier protein):phosphate acyltransferase (C18:0) | hydron + Octadecanoyl-ACP (n-C18:0ACP) + phosphate => Acyl carrier protein + Octadecanoyl-phosphate (n-C18:0) | cytosol | - | GFGKDHDB_01286 and GFGKDHDB_01282 | -
__Ecoli_panGEMs__APG3PAT180: Acyl-phosphate:glycerol-3-phosphate acyltransferase (C18:0) | sn-glycerol 3-phosphate(2-) + Octadecanoyl-phosphate (n-C18:0) => 1-stearoyl-sn-glycero-3-phosphate(2-) + hydron + phosphate | cytosol | - | GFGKDHDB_03493 | -